Urea cycle in Streptococcus mutans R221
Subsystem of AGORA2 Streptococcus mutans R221, a genome-scale metabolic model of Streptococcus mutans R221, version 2.01. It holds 8 reactions and 7 genes.

reaction | equation | compartment | EC | gene rule | PMID
ACGS: N-acetylglutamate synthase | Acetyl-CoA + L-glutamate => N-acetyl-L-glutamate(2-) + Coenzyme A + proton | cytosol | 2.3.1.1 | 857101.3.977_19_1.peg or 857101.3.977_19_1.peg | -
ACODAr: Acetylornithine deacetylase, reversible | N(2)-acetyl-L-ornithine + Water <=> Acetate + Ornithine | cytosol | 3.5.1.14, 3.5.1.16 | 857101.3.979_8.peg | -
GLYAMDTRc: Glycine Amidinotransferase, Cytosolic | L-arginine + Glycine <=> guanidinoacetic acid + Ornithine | cytosol | 2.1.4.1 | SMU107_RS03690 | -
OCBT: ornithine carbamoyltransferase | Carbamoyl phosphate + Ornithine <=> L-citrulline + proton + hydrogenphosphate | cytosol | 2.1.3.3 | 857101.3.1918_21.peg | -
ORNDC: Ornithine Decarboxylase | proton + Ornithine => Carbon dioxide + Putrescine | cytosol | 4.1.1.17 | SMU107_RS08630 or WP_002262554.1 | -
SPMS: Spermidine Synthase | S-Adenosylmethioninamine + Putrescine => 5-Methylthioadenosine + proton + Spermidine | cytosol | 2.5.1.16 | - | -
AGPR: N-acetyl-g-glutamyl-phosphate reductase | 2-acetamido-5-oxopentanoate + Nicotinamide adenine dinucleotide phosphate + hydrogenphosphate <=> N-acetyl-L-gamma-glutamyl phosphate(3-) + proton + Nicotinamide adenine dinucleotide phosphate - reduced | cytosol | 1.2.1.38 | 857101.3.978_5.peg | -
G5SADs: L-Glutamate 5-Semialdehyde Dehydratase (Spontaneous) | L-Glutamate 5-semialdehyde => 1-Pyrroline-5-carboxylate + Water + proton | cytosol | - | - | -

Genes: 857101.3.977_19_1.peg, 857101.3.979_8.peg, 857101.3.978_5.peg, SMU107_RS03690, 857101.3.1918_21.peg, SMU107_RS08630, WP_002262554.1